One subsystem of 83558.19 (emmamglass/PATHGENN), a genome-scale metabolic model of Chlamydia pneumoniae: 10 reactions and 7 genes.
The model file names no subsystems; reactions are grouped by the subsystem or pathway that their identifiers have in BiGG, VMH, KEGG or MetaCyc, so a group may be only a fragment of its pathway.
Gene identifiers with a prefix, such as dku:Desku_1548, appear to be sequence matches in KEGG and can belong to other species.

1. R08588, EC 1.21.-.-
   Dehypoxanthine futalosine => Cyclic de-hypoxanthine futalosine + 2 H+  (cytosol)
   Genes: dku:Desku_1548 or afw:Anae109_4207 or cpn:CPn0911

2. All-Trans-Octaprenyl-Diphosphate:4-Hydroxybenzoate 3-Octaprenyltransferase, EC 2.5.1.-, 2.5.1.39
   4-Hydroxybenzoate + Farnesylfarnesylgeraniol => 3-Octaprenyl-4-hydroxybenzoate + PPi + H+  (cytosol)
   Genes: cpn:CPn0265

3. Polyisopentenylpyrolinate:4-hydroxybenzoate nonaprenyltransferase, EC 2.5.1.-, 2.5.1.39
   Polyprenyl diphosphate + 4-Hydroxybenzoate <=> 4-Hydroxy-3-polyprenylbenzoate + PPi + H+  (cytosol)
   Genes: cpn:CPn0265

4. 4-hydroxy-3-polyprenylbenzoate carboxy-lyase, EC 4.1.1.-
   2-Polyprenylphenol + CO2 <=> H+ + 4-Hydroxy-3-polyprenylbenzoate  (cytosol)
   Genes: cpn:CPn0264

5. Tyrosine Transaminase, EC 2.6.1.1, 2.6.1.5, 2.6.1.57
   L-Tyrosine + 2-Oxoglutarate <=> p-hydroxyphenylpyruvate + L-Glutamate  (cytosol)
   Genes: cpn:CPn0740

6. R08774, EC 2.1.1.201
   2-Polyprenyl-6-methoxy-1,4-benzoquinone + S-Adenosyl-L-methionine <=> 2-Polyprenyl-3-methyl-6-methoxy-1,4-benzoquinone + S-Adenosyl-homocysteine + H+  (cytosol)
   Genes: cpj:ubiE

7. S-Adenosyl-L-Methione:Demethylmenaquinone Methyltransferase, EC 2.1.1.163
   2dmmq7 + S-Adenosyl-L-methionine <=> mql7 + S-Adenosyl-homocysteine + H+  (cytosol)
   Genes: cpj:ubiE

8. S-adenosyl-L-methione:demethylmenaquinol methyltransferase, EC 2.1.1.163
   Demethylmenaquinol + S-Adenosyl-L-methionine <=> Menaquinol + S-Adenosyl-homocysteine + H+  (cytosol)
   Genes: cpj:ubiE

9. rxn03397_c, EC 2.1.1.201
   2-Octaprenyl-6-methoxy-1,4-benzoquinone + S-Adenosyl-L-methionine => 2-Octaprenyl-3-methyl-6-methoxy-1,4-benzoquinone + S-Adenosyl-homocysteine + H+  (cytosol)
   Genes: cpj:ubiE

10. rxn04674, EC 2.1.1.163
   Demethylphylloquinone + S-Adenosyl-L-methionine => Vitamin K1 + S-Adenosyl-homocysteine + H+  (cytosol)
   Genes: cpj:ubiE

Genes: dku:Desku_1548, afw:Anae109_4207, cpn:CPn0911, cpn:CPn0265, cpn:CPn0740, cpj:ubiE, cpn:CPn0264

Subsystem: Ubiquinone and other terpenoid-quinone biosynthesis